One subsystem of Onthocola_B_stercoravium_corn_gapFilled_adapted (ParkinsonLab/Chicken_microbiome), a genome-scale metabolic model of an organism or community that the file does not name: 3 reactions and 1 gene.

- H+ + NADH + Maleylacetate => NAD + 3-Oxoadipate in the cytosol. 3-oxoadipate:NAD+ oxidoreductase (EC 1.3.1.32), encoded by k141_208_279_1709.
- H+ + NADPH + Maleylacetate => NADP + 3-Oxoadipate in the cytosol. 3-oxoadipate:NADP+ oxidoreductase (EC 1.3.1.32), encoded by k141_208_279_1709.
- H+ + NADH + 5-Methylmaleylacetate => NAD + 2-Methyl-3-oxoadipate in the cytosol. maleylacetate reductase (EC 1.3.1.32), encoded by k141_208_279_1709.

Subsystem: 4-sulfocatechol degradation